Histidine metabolism in an organism or community that the file does not name
Subsystem of Ecoli_WT_BlockedRemoved (lasillje/MSC-Thermo), a genome-scale metabolic model of an organism or community that the file does not name. It holds 8 reactions.
The model file names no subsystems; reactions are grouped by the subsystem or pathway that their identifiers have in BiGG, VMH, KEGG or MetaCyc, so a group may be only a fragment of its pathway.

1. Imidazole-glycerol-3-phosphate synthase, EC 2.4.2.-, 4.1.3.-, 4.3.2.
   gln-L + 5-[(5-phospho-1-deoxyribulos-1-ylamino)methylideneamino]-1-(5-phosphoribosyl)imidazole-4-carboxamide ⇌ 5-Amino-1-(5-Phospho-D-ribosyl)imidazole-4-carboxamide + D-erythro-1-(Imidazol-4-yl)glycerol 3-phosphate + glu-L + 2 H+  (cytosol)

2. Imidazoleglycerol-phosphate dehydratase, EC 4.2.1.19
   D-erythro-1-(Imidazol-4-yl)glycerol 3-phosphate ⇌ H2O + 3-(Imidazol-4-yl)-2-oxopropyl phosphate  (cytosol)

3. Histidinol-phosphate transaminase, EC 2.6.1.9
   glu-L + 3-(Imidazol-4-yl)-2-oxopropyl phosphate ⇌ 2-Oxoglutarate + L-Histidinol phosphate  (cytosol)

4. Histidinol-phosphatase, EC 3.1.3.15
   H2O + L-Histidinol phosphate ⇌ L-Histidinol + Phosphate + 0.850631 H+  (cytosol)

5. Phosphoribosylpyrophosphate synthetase, EC 2.7.6.1
   ATP C10H12N5O13P3 + Alpha-D-Ribose 5-phosphate ⇌ AMP C10H12N5O7P + 5-Phospho-alpha-D-ribose 1-diphosphate + H+  (cytosol)

6. ATP phosphoribosyltransferase, EC 2.4.2.17
   ATP C10H12N5O13P3 + 5-Phospho-alpha-D-ribose 1-diphosphate ⇌ Diphosphate + 1-(5-Phosphoribosyl)-ATP + 0.88946 H+  (cytosol)

7. Phosphoribosyl-ATP pyrophosphatase, EC 3.6.1.31
   H2O + 1-(5-Phosphoribosyl)-ATP ⇌ Diphosphate + 1-(5-Phosphoribosyl)-AMP + 1.88946 H+  (cytosol)

8. Phosphoribosyl-AMP cyclohydrolase, EC 3.5.4.19
   H2O + 1-(5-Phosphoribosyl)-AMP ⇌ 1-(5-Phosphoribosyl)-5-[(5-phosphoribosylamino)methylideneamino]imidazole-4-carboxamide  (cytosol)